filtered-Reactions.tbl (DriesClose/Validation-PaRMMoSaHN): L-tryptophan degradation V (side chain pathway)
Organism: an organism or community that the file does not name
22 reactions and 7 genes.

1. Ethanol:NAD+ oxidoreductase (rxn00543_c0), EC 1.1.1.1
   NAD + Ethanol <-> H+ + NADH + Acetaldehyde  (cytosol)
   Genes: HFBJIN_01535 or HFBJIN_08875 or HFBJIN_11365
   KEGG R00754; MetaNetX MNXR95725

2. Acetaldehyde:NAD+ oxidoreductase (rxn00506_c0), EC 1.2.1.3, 1.1.1.70
   H2O + NAD + Acetaldehyde -> 2 H+ + NADH + Acetate  (cytosol)
   Genes: HFBJIN_10130
   KEGG R00710; MetaNetX MNXR95749

3. 3-aminopropanal:NAD+ oxidoreductase (rxn00653_c0), EC 1.2.1.3, 1.1.1.70
   2 H+ + NADH + beta-Alanine <-> H2O + NAD + 3-Aminopropanal  (cytosol)
   Genes: HFBJIN_10130
   KEGG R00904; MetaNetX MNXR95748

4. Glycerol:NAD+ oxidoreductase (rxn00763_c0), EC 1.1.1.1
   NAD + Glycerol <-> H+ + NADH + D-Glyceraldehyde  (cytosol)
   Genes: HFBJIN_01535 or HFBJIN_08875 or HFBJIN_09995 or HFBJIN_11365 or HFBJIN_12605 or HFBJIN_20295
   KEGG R01036; MetaNetX MNXR95709

5. Retinol:NAD+ oxidoreductase (rxn01530_c0), EC 1.1.1.1
   NAD + Retinol <-> H+ + NADH + Retinal  (cytosol)
   Genes: HFBJIN_01535 or HFBJIN_08875 or HFBJIN_11365
   KEGG R02124; MetaNetX MNXR103439

6. Propane-1,3-diol:NAD+ 1-oxidoreductase (rxn01710_c0), EC 1.1.1.1
   H+ + NADH + Propanal <-> NAD + Optal  (cytosol)
   Genes: HFBJIN_01535 or HFBJIN_08875 or HFBJIN_10130 or HFBJIN_11365
   KEGG R02377; MetaNetX MNXR95727

7. Phenylethylalcohol:NAD+ oxidoreductase (rxn01902_c0), EC 1.1.1.1
   NAD + 2-phenylethanol <-> H+ + NADH + alpha-Tolualdehyde  (cytosol)
   Genes: HFBJIN_01535 or HFBJIN_08875 or HFBJIN_11365
   KEGG R02611; MetaNetX MNXR95722

8. 3,4-Dihydroxyphenylacetaldehyde:NAD+ oxidoreductase (rxn02364_c0), EC 1.2.1.3, 1.1.1.70
   H2O + NAD + Protocatechuatealdehyde <-> 2 H+ + NADH + Homoprotocatechuate  (cytosol)
   Genes: HFBJIN_10130
   KEGG R03300; MetaNetX MNXR94831

9. 4-Hydroxyphenylethanol:NAD+ oxidoreductase (rxn02996_c0), EC 1.1.1.1
   NAD + Tyrosol <-> H+ + NADH + 4-Hydroxyphenylacetaldehyde  (cytosol)
   Genes: HFBJIN_01535 or HFBJIN_08875 or HFBJIN_11365
   KEGG R04304; MetaNetX MNXR108795

10. rxn03282 (rxn03282_c0), EC 1.1.1.1
   NAD + 5beta-Cholestane-3alpha,7alpha,26-triol <-> H+ + NADH + 3alpha,7alpha-Dihydroxy-5beta-cholestan-26-al  (cytosol)
   Genes: HFBJIN_01535 or HFBJIN_08875 or HFBJIN_11365
   KEGG R04805; MetaNetX MNXR109129

11. 3,4-Dihydroxyphenylethyleneglycol:NAD+ oxidoreductase (rxn03333_c0), EC 1.1.1.1
   NAD + 3,4-Dihydroxyphenylethyleneglycol <-> H+ + NADH + 3,4-Dihydroxymandelaldehyde  (cytosol)
   Genes: HFBJIN_01535 or HFBJIN_08875 or HFBJIN_11365
   KEGG R04880; MetaNetX MNXR94833

12. 3,4-Dihydroxymandelaldehyde:NAD+ oxidoreductase (rxn03335_c0), EC 1.2.1.3, 1.1.1.70
   H2O + NAD + 3,4-Dihydroxymandelaldehyde <-> 2 H+ + NADH + Dihydroxymandelic acid  (cytosol)
   Genes: HFBJIN_10130
   KEGG R04882; MetaNetX MNXR109188

13. 3-Methoxy-4-hydroxyphenylglycolaldehyde:NAD+ oxidoreductase (rxn03343_c0), EC 1.2.1.3, 1.1.1.70
   H2O + NAD + 3-Methoxy-4-hydroxyphenylglycolaldehyde <-> 2 H+ + NADH + Vanillylmandelic acid  (cytosol)
   Genes: HFBJIN_10130
   KEGG R04891; MetaNetX MNXR109196

14. 3-Methylbutanol:NAD(P) oxidoreductase (rxn03955_c0), EC 1.1.1.1
   NAD + Isoamyl alcohol <-> H+ + NADH + 3-Methylbutanal  (cytosol)
   Genes: HFBJIN_01535 or HFBJIN_08875 or HFBJIN_11365
   MetaNetX MNXR95720

15. 1-hydroxymethylnaphthalene:NAD+ oxidoreductase (rxn04726_c0), EC 1.1.1.1
   NAD + 1-Naphthalenemethanol <-> H+ + NADH + 1-Naphthaldehyde  (cytosol)
   Genes: HFBJIN_01535 or HFBJIN_08875 or HFBJIN_11365
   KEGG R06917; MetaNetX MNXR110642

16. (2-naphthyl)methanol:NAD+ oxidoreductase (rxn04736_c0), EC 1.1.1.1
   NAD + (2-Naphthyl)methanol <-> H+ + NADH + 2-Naphthaldehyde  (cytosol)
   Genes: HFBJIN_01535 or HFBJIN_08875 or HFBJIN_11365
   KEGG R06927; MetaNetX MNXR110652

17. Trichloroethanol:NAD+ oxidoreductase (rxn04908_c0), EC 1.1.1.1
   H+ + NADH + Chloral hydrate -> H2O + NAD + Trichloroethanol  (cytosol)
   Genes: HFBJIN_01535 or HFBJIN_08875 or HFBJIN_11365
   KEGG R07105; MetaNetX MNXR110813

18. alcophosphamide:NAD+ oxidoreductase (rxn11809_c0), EC 1.1.1.1
   H+ + NADH + Aldophosphamide <-> NAD + Alcophosphamide  (cytosol)
   Genes: HFBJIN_01535 or HFBJIN_08875 or HFBJIN_11365
   KEGG R08281; MetaNetX MNXR111836

19. 2-phenyl-1,3-propanediol monocarbamate:NAD+ oxidoreductase (rxn11834_c0), EC 1.1.1.1
   NAD + 2-Phenyl-1,3-propanediol monocarbamate <-> H+ + NADH + 3-Carbamoyl-2-phenylpropionaldehyde  (cytosol)
   Genes: HFBJIN_01535 or HFBJIN_08875 or HFBJIN_11365
   KEGG R08306; MetaNetX MNXR111858

20. 4-hydroxy-5-phenyltetrahydro-1,3-oxazin-2-one:NAD+ oxidoreductase (rxn11838_c0), EC 1.1.1.1
   NAD + 4-Hydroxy-5-phenyltetrahydro-1,3-oxazin-2-one <-> H+ + NADH + 5-Phenyl-1,3-oxazinane-2,4-dione  (cytosol)
   Genes: HFBJIN_01535 or HFBJIN_08875 or HFBJIN_11365
   KEGG R08310; MetaNetX MNXR111862

21. trans-3-Chloro-2-propene-1-ol:NAD+ oxidoreductase (rxn14054_c0), EC 1.1.1.1
   NAD + trans-3-Chloro-2-propene-1-ol <-> H+ + NADH + 3-Chloroallyl aldehyde  (cytosol)
   Genes: HFBJIN_01535 or HFBJIN_08875 or HFBJIN_11365
   KEGG R05233; MetaNetX MNXR109409

22. cis-3-Chloro-2-propene-1-ol:NAD+ oxidoreductase (rxn14089_c0), EC 1.1.1.1
   NAD + cis-3-Chloro-2-propene-1-ol <-> H+ + NADH + cis-3-Chloroallyl aldehyde  (cytosol)
   Genes: HFBJIN_01535 or HFBJIN_08875 or HFBJIN_11365
   KEGG R05234; MetaNetX MNXR109410